645464.3 (emmamglass/PATHGENN): Pyruvate metabolism
Organism: Campylobacter jejuni subsp. jejuni M1
8 reactions and 9 genes.
The model file names no subsystems; reactions are grouped by the subsystem or pathway that their identifiers have in BiGG, VMH, KEGG or MetaCyc, so a group may be only a fragment of its pathway.
Gene identifiers with a prefix, such as cju:C8J_0760, appear to be sequence matches in KEGG and can belong to other species.

reaction | equation | compartment | EC | gene rule | PMID
Glyoxalase Ii | (R)-S-Lactoylglutathione + H2O <-> GSH + D-Lactate + H+ | cytosol | 3.1.2.6 | cju:C8J_0760 or crs:FQB35_10115 or apv:Apar_1268 | -
'malic' enzyme | NAD + L-Malate <-> NADH + CO2 + Pyruvate | cytosol | 1.1.1.38, 1.1.1.39 | cje:Cj1287c | -
ATP:pyruvate, water phosphotransferase | Pyruvate + H2O + ATP -> Phosphoenolpyruvate + Phosphate + AMP + 3 H+ | cytosol | 2.7.9.2 | suo:SSU12_0855 | -
NTP:pyruvate O2-phosphotransferase | NTP + Pyruvate <-> NDP + Phosphoenolpyruvate + H+ | cytosol | 2.7.1.40 | cju:C8J_0367 | -
Acylphosphatase | H2O + Acetylphosphate -> Phosphate + Acetate + H+ | cytosol | 3.6.1.7 | laca:LAC1533_1324 | -
ATP:acetate adenylyltransferase | Acetate + ATP -> Acetyl adenylate + PPi | cytosol | 6.2.1.1 | cju:C8J_1436 | -
Acetyl Adenylate:Coa Acetyltransferase | CoA + Acetyl adenylate <-> AMP + Acetyl-CoA + H+ | cytosol | 6.2.1.1 | cju:C8J_1436 | -
(S)-Malate:(acceptor) oxidoreductase | FAD + L-Malate <-> Oxaloacetate + FADH2 | cytosol | 1.1.5.4 | cju:C8J_0368 | -